Histidine metabolism in an organism or community that the file does not name
Subsystem of bin28_SPAdes_re-assembly_contigs.fa_assembly.RAST.mdl (vicru93/Community-scale-metabolic-modelling-in-AD), a genome-scale metabolic model of an organism or community that the file does not name. It holds 15 reactions and 9 genes.
The model file names no subsystems; reactions are grouped by the subsystem or pathway that their identifiers have in BiGG, VMH, KEGG or MetaCyc, so a group may be only a fragment of its pathway.

1. 4-imidazolone-5-propanoate amidohydrolase (rxn01642_c0), EC 3.5.2.7
   H2O + H+ + 4-Imidazolone-5-propanoate → N-Formimino-L-glutamate  (cytosol)
   Genes: bin28_SPAdes_re-assembly_contigs.fa_assembly.RAST.CDS.1253_mRNA and bin28_SPAdes_re-assembly_contigs.fa_assembly.RAST.CDS.1253

2. 5-Formiminotetrahydrofolate:L-glutamate N-formiminotransferase (rxn01641_c0), EC 2.1.2.5
   L-Glutamate + 5-Formiminotetrahydrofolate ⇌ Tetrahydrofolate + N-Formimino-L-glutamate  (cytosol)
   Genes: bin28_SPAdes_re-assembly_contigs.fa_assembly.RAST.CDS.2992 or bin28_SPAdes_re-assembly_contigs.fa_assembly.RAST.CDS.2992

3. Imidazole acetaldehyde:NAD+ oxidoreductase (rxn02853_c0), EC 1.2.1.3
   H2O + NAD + Imidazole acetaldehyde → NADH + 2 H+ + 4-Imidazoleacetate  (cytosol)
   Genes: bin28_SPAdes_re-assembly_contigs.fa_assembly.RAST.CDS.1602 and bin28_SPAdes_re-assembly_contigs.fa_assembly.RAST.CDS.1602_mRNA

4. 4,5-Dihydro-4-oxo-5-imidazolepropanoate hydro-lyase (rxn02085_c0), EC 4.2.1.49
   H+ + 4-Imidazolone-5-propanoate ⇌ H2O + Urocanate  (cytosol)
   Genes: bin28_SPAdes_re-assembly_contigs.fa_assembly.RAST.CDS.1403_mRNA and bin28_SPAdes_re-assembly_contigs.fa_assembly.RAST.CDS.1403

5. 1-(5-phospho-D-ribosyl)-ATP:diphosphate phospho-alpha-D-ribosyl-transferase (rxn00789_c0), EC 2.4.2.17
   ATP + PRPP → Phosphoribosyl-ATP + PPi + H+  (cytosol)

6. Phosphoribosyl-ATP pyrophosphohydrolase (rxn02834_c0), EC 3.6.1.31
   H2O + Phosphoribosyl-ATP → PPi + 2 H+ + Phosphoribosyl-AMP  (cytosol)

7. 1-(5-phospho-D-ribosyl)-AMP 1,6-hydrolase (rxn02835_c0), EC 3.5.4.19
   Phosphoribosyl-AMP + H2O → phosphoribosylformiminoaicar-phosphate  (cytosol)

8. N-(5'-Phospho-D-ribosylformimino)-5-amino-1- (5''-phospho-D-ribosyl)-4-imidazolecarboxamide ketol-isomerase (rxn03175_c0), EC 5.3.1.16
   H+ + phosphoribosylformiminoaicar-phosphate → phosphoribulosylformimino-AICAR-phosphate  (cytosol)

9. Imidazole-glycerol-3-phosphate synthase (rxn03135_c0), EC 2.4.2.-, 4.3.2.10, 4.1.3.-
   L-Glutamine + phosphoribulosylformimino-AICAR-phosphate → D-erythro-imidazol-glycerol-phosphate + L-Glutamate + 2 H+ + AICAR  (cytosol)

10. 5-Amino-2-oxopentanoate:2-oxoglutarate aminotransferase (rxn02320_c0), EC 2.6.1.9
   imidazole acetol-phosphate + L-Glutamate → L-histidinol-phosphate + 2-Oxoglutarate  (cytosol)

11. L-Histidinol-phosphate phosphohydrolase (rxn02160_c0), EC 3.1.3.15
   H2O + L-histidinol-phosphate → L-Histidinol + Phosphate  (cytosol)

12. L-Histidinol:NAD+ oxidoreductase (rxn02159_c0), EC 1.1.1.23
   NAD + L-Histidinol → L-Histidinal + NADH + H+  (cytosol)

13. L-Histidinal:NAD+ oxidoreductase (rxn00863_c0), EC 1.1.1.23
   H2O + NAD + L-Histidinal → NADH + 2 H+ + L-Histidine  (cytosol)

14. L-histidine ammonia-lyase (urocanate-forming) (rxn00867_c0), EC 4.3.1.3
   L-Histidine → NH3 + Urocanate  (cytosol)
   Genes: bin28_SPAdes_re-assembly_contigs.fa_assembly.RAST.CDS.553 and bin28_SPAdes_re-assembly_contigs.fa_assembly.RAST.CDS.553_mRNA

15. D-erythro-1-(Imidazol-4-yl)glycerol 3-phosphate hydro-lyase (rxn02473_c0), EC 4.2.1.19
   D-erythro-imidazol-glycerol-phosphate → H2O + imidazole acetol-phosphate  (cytosol)

Genes: bin28_SPAdes_re-assembly_contigs.fa_assembly.RAST.CDS.553, bin28_SPAdes_re-assembly_contigs.fa_assembly.RAST.CDS.553_mRNA, bin28_SPAdes_re-assembly_contigs.fa_assembly.RAST.CDS.1253_mRNA, bin28_SPAdes_re-assembly_contigs.fa_assembly.RAST.CDS.1253, bin28_SPAdes_re-assembly_contigs.fa_assembly.RAST.CDS.1602, bin28_SPAdes_re-assembly_contigs.fa_assembly.RAST.CDS.1602_mRNA, bin28_SPAdes_re-assembly_contigs.fa_assembly.RAST.CDS.1403_mRNA, bin28_SPAdes_re-assembly_contigs.fa_assembly.RAST.CDS.1403, bin28_SPAdes_re-assembly_contigs.fa_assembly.RAST.CDS.2992